Lactobacillus helveticus CNRZ32 (Tjmoutinho/Lactobacillus): Pyruvate metabolism
Organism: Lactobacillus helveticus CNRZ32
8 reactions and 11 genes.
The model file names no subsystems; reactions are grouped by the subsystem or pathway that their identifiers have in BiGG, VMH, KEGG or MetaCyc, so a group may be only a fragment of its pathway.

- 2 Cytochrome c3+ + D-Lactate ⇌ Pyruvate + 2 H+ + 2 Cytochrome c2+ in the cytosol. (R)-Lactate:ferricytochrome-c 2-oxidoreductase (EC 1.1.2.4), encoded by 326425_._4_._peg_._90.
- NAD + D-Lactate ⇌ NADH + Pyruvate + H+ in the cytosol. (R)-Lactate:NAD+ oxidoreductase (EC 1.1.1.28), encoded by 326425_._4_._peg_._90 or 326425_._4_._peg_._90.
- 2 Cytochrome c3+ + L-Lactate ⇌ Pyruvate + 2 H+ + 2 Cytochrome c2+ in the cytosol. (S)-Lactate:ferricytochrome-c 2-oxidoreductase (EC 1.1.2.3), encoded by 326425_._4_._peg_._1186 or 326425_._4_._peg_._1930 or 326425_._4_._peg_._2319.
- Phosphate + Oxaloacetate + H+ ⇌ H2O + CO2 + Phosphoenolpyruvate in the cytosol. phosphate:oxaloacetate carboxy-lyase (adding phosphate;phosphoenolpyruvate-forming) (EC 4.1.1.31), encoded by 326425_._4_._peg_._1422 or 326425_._4_._peg_._1425.
- Oxaloacetate + H+ → CO2 + Pyruvate in the cytosol. oxaloacetate carboxy-lyase (pyruvate-forming) (EC 1.1.1.38, 1.1.1.40, 4.1.1.112), encoded by 326425_._4_._peg_._1521.
- PPi + Acetate ⇌ Phosphate + Acetylphosphate in the cytosol. diphosphate:acetate phosphotransferase (EC 2.7.2.12), encoded by 326425_._4_._peg_._1627 or 326425_._4_._peg_._1628.
- L-Lactate ⇌ Formate + Acetaldehyde in the cytosol. (S)-lactate acetaldehyde-lyase (formate-forming) (EC 4.1.2.36), encoded by 326425_._4_._peg_._2183 or 326425_._4_._peg_._2185.
- H2O + NAD + 2-Oxopropanal → NADH + Pyruvate + 2 H+ in the cytosol. Pyruvaldehyde:NAD+ oxidoreductase (EC 1.2.1.22, 1.2.1.23, 1.2.1.3), no gene assigned.